Transport in Sanguibacter keddieii DSM 10542
Subsystem of KBase model GCF_000024925.1, a genome-scale metabolic model of Sanguibacter keddieii DSM 10542. It holds 63 reactions and 51 genes.
The model file names no subsystems; reactions are grouped by the subsystem or pathway that their identifiers have in BiGG, VMH, KEGG or MetaCyc, so a group may be only a fragment of its pathway.

- H2O [cytosol] + ATP [cytosol] + L-methionine R-oxide [extracellular space] -> ADP [cytosol] + Phosphate [cytosol] + H+ [cytosol] + L-methionine R-oxide [cytosol]. L-methionine R-oxide transport via ABC system, encoded by SKED_RS02290 and SKED_RS02280.
- H2O [cytosol] + ATP [cytosol] + Pb [cytosol] -> ADP [cytosol] + Phosphate [cytosol] + H+ [cytosol] + Pb [extracellular space]. Lead (Pb+2) ABC transporter, encoded by SKED_RS18880 and SKED_RS17765 and SKED_RS05805.
- Glycine [extracellular space] + H+ [extracellular space] <-> Glycine [cytosol] + H+ [cytosol]. glycine transport in/out via proton symport (EC 2.A.3.1.-), encoded by SKED_RS14790.
- H2O [cytosol] + ATP [cytosol] + L-alanylglycine [extracellular space] -> ADP [cytosol] + Phosphate [cytosol] + H+ [cytosol] + L-alanylglycine [cytosol]. oligopeptide-transporting ATPase (EC 3.6.3.23, 3.A.1.5.-), encoded by SKED_RS12855 or (SKED_RS12845 and SKED_RS09220) or (SKED_RS12865 and SKED_RS05990).
- H2O [cytosol] + ATP [cytosol] + ala-L-Thr-L [extracellular space] -> ADP [cytosol] + Phosphate [cytosol] + H+ [cytosol] + ala-L-Thr-L [cytosol]. Dipeptide transport via ABC system (ala-thr) (EC 3.A.1.5.-), encoded by SKED_RS12855 or (SKED_RS12845 and SKED_RS09220) or (SKED_RS12865 and SKED_RS05990).
- PPi [cytosol] + H+ [cytosol] -> PPi [extracellular space] + H+ [extracellular space]. phosphate ABC transporter permease protein, encoded by SKED_RS00400 and SKED_RS16475.
- H2O [cytosol] + ATP [cytosol] + ala-L-glu-L [extracellular space] -> ADP [cytosol] + Phosphate [cytosol] + H+ [cytosol] + ala-L-glu-L [cytosol]. Dipeptide transport via ABC system (ala-glu) (EC 3.A.1.5.-), encoded by SKED_RS12855 or (SKED_RS12845 and SKED_RS09220) or (SKED_RS12865 and SKED_RS05990).
- Phosphoenolpyruvate [cytosol] + Salicin [extracellular space] <-> Pyruvate [cytosol] + Salicin-6P [cytosol]. salicin transport via PEP:Pyr PTS, encoded by SKED_RS14020 and SKED_RS12085.
- H+ [extracellular space] + L-Leucine [extracellular space] <-> H+ [cytosol] + L-Leucine [cytosol]. Branched chain amino acid:H+ symporter (Leucine), encoded by SKED_RS06070.
- H2O [cytosol] + ATP [cytosol] + Cys-Gly [extracellular space] -> ADP [cytosol] + Phosphate [cytosol] + H+ [cytosol] + Cys-Gly [cytosol]. oligopeptide-transporting ATPase (EC 3.6.3.23, 3.A.1.5.-), encoded by SKED_RS12855 or (SKED_RS12845 and SKED_RS09220) or (SKED_RS12865 and SKED_RS05990).
- NH3 [extracellular space] <-> NH3 [cytosol]. Ammonia transport via diffusion, encoded by SKED_RS11675.
- H2O [cytosol] + ATP [cytosol] + hexanesulfonate [extracellular space] -> ADP [cytosol] + Phosphate [cytosol] + H+ [cytosol] + hexanesulfonate [cytosol]. hexanesulfonate transport via ABC system, encoded by SKED_RS09495 and SKED_RS09490.
- H2O [cytosol] + ATP [cytosol] + Gly-Met [extracellular space] -> ADP [cytosol] + Phosphate [cytosol] + H+ [cytosol] + Gly-Met [cytosol]. oligopeptide-transporting ATPase (EC 3.6.3.23, 3.A.1.5.-), encoded by SKED_RS12855 or (SKED_RS12845 and SKED_RS09220) or (SKED_RS12865 and SKED_RS05990).
- 0.5 O2 [cytosol] + 2.5 H+ [cytosol] + Ubiquinol-8 [cytosol] -> H2O [cytosol] + 2.5 H+ [extracellular space] + Ubiquinone-8 [cytosol]. cytochrome oxidase bo3 (ubiquinol-8: 2.5 protons), encoded by (SKED_RS05575 and SKED_RS05570) or SKED_RS12665 or (SKED_RS07680 and SKED_RS07675) or (SKED_RS05565 and SKED_RS05560).
- H2O [cytosol] + ATP [cytosol] + ala-L-asp-L [extracellular space] -> ADP [cytosol] + Phosphate [cytosol] + H+ [cytosol] + ala-L-asp-L [cytosol]. oligopeptide-transporting ATPase (EC 3.6.3.23, 3.A.1.5.-), encoded by SKED_RS12855 or (SKED_RS12845 and SKED_RS09220) or (SKED_RS12865 and SKED_RS05990).
- H+ [extracellular space] + L-Isoleucine [extracellular space] <-> H+ [cytosol] + L-Isoleucine [cytosol]. Branched chain amino acid:H+ symporter (Isoleucine), encoded by SKED_RS06070.
- H2O [cytosol] + ATP [cytosol] + Gly-Phe [extracellular space] -> ADP [cytosol] + Phosphate [cytosol] + H+ [cytosol] + Gly-Phe [cytosol]. Gly-Phe ABC transporters (EC 3.A.1.5.-), encoded by SKED_RS12855 or (SKED_RS12845 and SKED_RS09220) or (SKED_RS12865 and SKED_RS05990).
- H+ [extracellular space] + D-Serine [extracellular space] <-> H+ [cytosol] + D-Serine [cytosol]. D-serine transport via proton symport (EC 2.A.3.1.-), encoded by SKED_RS14790.
- L-Serine [extracellular space] + H+ [extracellular space] <-> L-Serine [cytosol] + H+ [cytosol]. SERt2 (EC 2.A.42.-.-), encoded by SKED_RS14790.
- H2O [cytosol] + ATP [cytosol] + Ferrichrome [extracellular space] -> ADP [cytosol] + Phosphate [cytosol] + H+ [cytosol] + Ferrichrome [cytosol]. ferrichrome transport via ABC system, encoded by SKED_RS14970.
- H2O [cytosol] + ATP [cytosol] + Butyro-betaine [extracellular space] -> ADP [cytosol] + Phosphate [cytosol] + H+ [cytosol] + Butyro-betaine [cytosol]. Butyro-betaine ABC transport, encoded by SKED_RS04490.
- H2O [cytosol] + ATP [cytosol] + Gly-Cys [extracellular space] -> ADP [cytosol] + Phosphate [cytosol] + H+ [cytosol] + Gly-Cys [cytosol]. Gly-Cys ABC transporters (EC 3.A.1.5.-), encoded by SKED_RS12855 or (SKED_RS12845 and SKED_RS09220) or (SKED_RS12865 and SKED_RS05990).
- H2O [cytosol] + ATP [cytosol] + Gly-Gln [extracellular space] -> ADP [cytosol] + Phosphate [cytosol] + H+ [cytosol] + Gly-Gln [cytosol]. oligopeptide-transporting ATPase (EC 3.6.3.23, 3.A.1.5.-), encoded by SKED_RS12855 or (SKED_RS12845 and SKED_RS09220) or (SKED_RS12865 and SKED_RS05990).
- H+ [extracellular space] + D-Alanine [extracellular space] <-> H+ [cytosol] + D-Alanine [cytosol]. D-alanine transport via proton symport (EC 2.A.3.1.-), encoded by SKED_RS14790 or SKED_RS14790.
- H2O [cytosol] + ATP [cytosol] + Thyminose [extracellular space] -> ADP [cytosol] + Phosphate [cytosol] + H+ [cytosol] + Thyminose [cytosol]. monosaccharide-transporting ATPase (EC 3.6.3.17), encoded by SKED_RS00515 and SKED_RS00510 and SKED_RS00525.
- Arsenate [cytosol] -> Arsenate [extracellular space]. Arsenate transporter, encoded by SKED_RS02085.
- Phosphate [cytosol] + H+ [cytosol] -> Phosphate [extracellular space] + H+ [extracellular space]. Inorganic phosphate transporter (EC 2.A.20.-.-), encoded by SKED_RS00400 and SKED_RS16475.
- Zn2+ [cytosol] + H+ [extracellular space] + K+ [extracellular space] <-> Zn2+ [extracellular space] + H+ [cytosol] + K+ [cytosol]. ZN2t4, encoded by SKED_RS18040.
- H2O [cytosol] + ATP [cytosol] + Gly-Tyr [extracellular space] -> ADP [cytosol] + Phosphate [cytosol] + H+ [cytosol] + Gly-Tyr [cytosol]. Gly-Try ABC transporters (EC 3.A.1.5.-), encoded by SKED_RS12855 or (SKED_RS12845 and SKED_RS09220) or (SKED_RS12865 and SKED_RS05990).
- H+ [cytosol] + Na+ [extracellular space] <-> H+ [extracellular space] + Na+ [cytosol]. Proton sodium antiport, encoded by SKED_RS13245 or SKED_RS09230 or SKED_RS09230.
- Co2+ [cytosol] <-> Co2+ [extracellular space]. cobalt transport in/out via permease (no H+), encoded by SKED_RS10285 and SKED_RS13840.
- H2O [cytosol] + ATP [cytosol] + ARSENOBETAINE [extracellular space] -> ADP [cytosol] + Phosphate [cytosol] + H+ [cytosol] + ARSENOBETAINE [cytosol]. arsenobetaine transport in via ABC system, encoded by SKED_RS04490.
- H2O [cytosol] + ATP [cytosol] + L-Methionine S-oxide [extracellular space] -> ADP [cytosol] + Phosphate [cytosol] + H+ [cytosol] + L-Methionine S-oxide [cytosol]. L-methionine S-oxide transport via ABC system, encoded by SKED_RS02290 and SKED_RS02280.
- H2O [cytosol] + ATP [cytosol] + Ala-Leu [extracellular space] -> ADP [cytosol] + Phosphate [cytosol] + H+ [cytosol] + Ala-Leu [cytosol]. oligopeptide-transporting ATPase (EC 3.6.3.23, 3.A.1.5.-), encoded by SKED_RS12855 or (SKED_RS12845 and SKED_RS09220) or (SKED_RS12865 and SKED_RS05990).
- H+ [extracellular space] + K+ [extracellular space] + Cd2+ [cytosol] <-> H+ [cytosol] + K+ [cytosol] + Cd2+ [extracellular space]. cadminum transport out via antiport, encoded by SKED_RS18040.
- H2O [cytosol] + ATP [cytosol] + L-Cysteate [extracellular space] -> ADP [cytosol] + Phosphate [cytosol] + H+ [cytosol] + L-Cysteate [cytosol]. cysteate transport via ABC system, encoded by SKED_RS09495 and SKED_RS09490.
- D-Glucose [extracellular space] + H+ [cytosol] + D-Mannose [cytosol] <-> D-Glucose [cytosol] + H+ [extracellular space] + D-Mannose [extracellular space]. glucose/mannose:H+ permease, encoded by SKED_RS16510.
- H2O [cytosol] + ATP [cytosol] + gly-asp-L [extracellular space] -> ADP [cytosol] + Phosphate [cytosol] + H+ [cytosol] + gly-asp-L [cytosol]. oligopeptide-transporting ATPase (EC 3.6.3.23), encoded by SKED_RS12855 or (SKED_RS12845 and SKED_RS09220) or (SKED_RS12865 and SKED_RS05990).
- H2O [cytosol] + ATP [cytosol] + MOPS [extracellular space] -> ADP [cytosol] + Phosphate [cytosol] + H+ [cytosol] + MOPS [cytosol]. MOPS transport via ABC system, encoded by SKED_RS09495 and SKED_RS09490.
- H+ [extracellular space] + HYXN [extracellular space] <-> H+ [cytosol] + HYXN [cytosol]. Hypoxanthine ion-coupled transport, encoded by SKED_RS15135.
- H2O [cytosol] + ATP [cytosol] + gly-pro-L [extracellular space] -> ADP [cytosol] + Phosphate [cytosol] + H+ [cytosol] + gly-pro-L [cytosol]. Dipeptide transport via ABC system (gly-pro-L) (EC 3.A.1.5.-), encoded by SKED_RS12855 or (SKED_RS12845 and SKED_RS09220) or (SKED_RS12865 and SKED_RS05990).
- Sulfate [extracellular space] + H+ [extracellular space] <-> Sulfate [cytosol] + H+ [cytosol]. sulfate transport in via proton symport (EC 2.A.53.-.-), encoded by SKED_RS17590 and SKED_RS09995.
- 0.5 O2 [cytosol] + 6 H+ [cytosol] + 2 Cytochrome c2+ [cytosol] <-> H2O [cytosol] + 4 H+ [extracellular space] + 2 Cytochrome c3+ [cytosol]. cytochrome-c oxidase (H+/e- = 2) (EC 1.9.3.1), encoded by SKED_RS07655 and SKED_RS07650 and SKED_RS07690.
- H2O [cytosol] + ATP [cytosol] + D-Ribose [cytosol] -> ADP [cytosol] + Phosphate [cytosol] + H+ [cytosol] + D-Ribose [extracellular space]. D-ribose transport out via ABC system (EC 3.A.1.2.-), encoded by SKED_RS00515 and SKED_RS00510 and SKED_RS00525.
- H2O [cytosol] + ATP [cytosol] + Gly-Leu [extracellular space] -> ADP [cytosol] + Phosphate [cytosol] + H+ [cytosol] + Gly-Leu [cytosol]. Gly-Leu ABC transporters (EC 3.A.1.5.-), encoded by SKED_RS12855 or (SKED_RS12845 and SKED_RS09220) or (SKED_RS12865 and SKED_RS05990).
- H2O [cytosol] + ATP [cytosol] + BIOT [extracellular space] -> ADP [cytosol] + Phosphate [cytosol] + H+ [cytosol] + BIOT [cytosol]. Biotin ABC transporter, encoded by SKED_RS10720 and SKED_RS10490.
- H2O [cytosol] + ATP [cytosol] + Mn2+ [extracellular space] -> ADP [cytosol] + Phosphate [cytosol] + Mn2+ [cytosol] + H+ [cytosol]. ABC-type manganese permease complex (EC 3.6.3.35, 3.A.1.15.-, 7.2.2.c), encoded by SKED_RS06470 and SKED_RS06465 and SKED_RS06475.
- O2 [extracellular space] <-> O2 [cytosol]. O2 transport via diffusion, no gene assigned.
- H+ [extracellular space] + Choline [extracellular space] <-> H+ [cytosol] + Choline [cytosol]. choline transport via proton symport, encoded by SKED_RS01165.
- H2O [cytosol] + ATP [cytosol] + gly-glu-L [extracellular space] -> ADP [cytosol] + Phosphate [cytosol] + H+ [cytosol] + gly-glu-L [cytosol]. Dipeptide transport via ABC system (gly-glu), encoded by SKED_RS12855 or (SKED_RS12845 and SKED_RS09220) or (SKED_RS12865 and SKED_RS05990).
- H+ [extracellular space] + L-Valine [extracellular space] <-> H+ [cytosol] + L-Valine [cytosol]. L-valine transport in via proton symport, encoded by SKED_RS06070.
- H2O [cytosol] + ATP [cytosol] + Ala-Gln [extracellular space] -> ADP [cytosol] + Phosphate [cytosol] + H+ [cytosol] + Ala-Gln [cytosol]. oligopeptide-transporting ATPase (EC 3.6.3.23, 3.A.1.5.-), encoded by SKED_RS12855 or (SKED_RS12845 and SKED_RS09220) or (SKED_RS12865 and SKED_RS05990).
- H2O [cytosol] + ATP [cytosol] + met-L-ala-L [extracellular space] -> ADP [cytosol] + Phosphate [cytosol] + H+ [cytosol] + met-L-ala-L [cytosol]. Dipeptide transport via ABC system (met-ala) (EC 3.A.1.5.-), encoded by SKED_RS12855 or (SKED_RS12845 and SKED_RS09220) or (SKED_RS12865 and SKED_RS05990).
- H2O [cytosol] + ATP [cytosol] + gly-asn-L [extracellular space] -> ADP [cytosol] + Phosphate [cytosol] + H+ [cytosol] + gly-asn-L [cytosol]. Dipeptide transport via ABC system (gly-asn) (EC 3.A.1.5.-), encoded by SKED_RS12855 or (SKED_RS12845 and SKED_RS09220) or (SKED_RS12865 and SKED_RS05990).
- H2O [cytosol] + ATP [cytosol] + Ala-His [extracellular space] -> ADP [cytosol] + Phosphate [cytosol] + H+ [cytosol] + Ala-His [cytosol]. oligopeptide-transporting ATPase (EC 3.6.3.23, 3.A.1.5.-), encoded by SKED_RS12855 or (SKED_RS12845 and SKED_RS09220) or (SKED_RS12865 and SKED_RS05990).
- H+ [extracellular space] + L-Inositol [extracellular space] <-> H+ [cytosol] + L-Inositol [cytosol]. Myo-inositol transporter 1, encoded by SKED_RS17830.
- CO2 [extracellular space] <-> CO2 [cytosol]. CO2 transporter via diffusion, no gene assigned.
- 4-Hydroxy-benzylalcohol [cytosol] -> 4-Hydroxy-benzylalcohol [extracellular space]. transport of 4-hydroxybenzyl alcohol [extraorganism-cytosol](passive), no gene assigned.
- Cl- [extracellular space] -> Cl- [cytosol]. chlorideion transport out via diffusion, no gene assigned.
- H2O [cytosol] + ATP [cytosol] + Cu2+ [extracellular space] -> ADP [cytosol] + Phosphate [cytosol] + Cu2+ [cytosol] + H+ [cytosol]. Copper transport via ABC system, encoded by SKED_RS18880 and SKED_RS17765 and SKED_RS05805.
- H2O [cytosol] + ATP [cytosol] + Cu2+ [cytosol] -> ADP [cytosol] + Phosphate [cytosol] + Cu2+ [extracellular space] + H+ [cytosol]. Copper-transporting ATPase (EC 3.6.3.-, 3.6.3.4, 3.A.3.-.-), encoded by SKED_RS18880 and SKED_RS17765 and SKED_RS05805.
- H2O [cytosol] + ATP [cytosol] + Mg [extracellular space] -> ADP [cytosol] + Phosphate [cytosol] + H+ [cytosol] + Mg [cytosol]. Mg2+-importing ATPase (EC 3.6.3.2, 7.2.2.m), no gene assigned.
- Mg [cytosol] <-> Mg [extracellular space]. magnesium transport in/out via permease (no H+) (EC 1.A.35.-.-), encoded by SKED_RS10285 and SKED_RS13840.

Genes: SKED_RS02290, SKED_RS02280, SKED_RS18880, SKED_RS17765, SKED_RS05805, SKED_RS14790, SKED_RS12855, SKED_RS12845, SKED_RS09220, SKED_RS12865, SKED_RS05990, SKED_RS00400, SKED_RS16475, SKED_RS14020, SKED_RS12085, SKED_RS06070, SKED_RS11675, SKED_RS09495, SKED_RS09490, SKED_RS05575, SKED_RS05570, SKED_RS12665, SKED_RS07680, SKED_RS07675, SKED_RS05565, SKED_RS05560, SKED_RS14970, SKED_RS04490, SKED_RS00515, SKED_RS00510, SKED_RS00525, SKED_RS02085, SKED_RS18040, SKED_RS13245, SKED_RS09230, SKED_RS10285, SKED_RS13840, SKED_RS16510, SKED_RS15135, SKED_RS17590, SKED_RS09995, SKED_RS07655, SKED_RS07650, SKED_RS07690, SKED_RS10720, SKED_RS10490, SKED_RS06470, SKED_RS06465, SKED_RS06475, SKED_RS01165, SKED_RS17830